A KEGG organism pathway
Organism: Rhodococcus erythropolis BG43 (Prokaryotes > Bacteria > Actinomycetota > Rhodococcus)
Derived from the reference map by orthology, which does not show that the pathway is active here.
Only part of this genome's gene assignments is listed here.

Reactions:
- UDP-N-acetyl-alpha-D-glucosamine => UDP-N-acetyl-3-(1-carboxyvinyl)-D-glucosamine. Phosphoenolpyruvate + UDP-N-acetyl-alpha-D-glucosamine <=> UDP-N-acetyl-3-(1-carboxyvinyl)-D-glucosamine + Orthophosphate (R00660, EC 2.5.1.7). Catalysed by UDP-N-acetylglucosamine 1-carboxyvinyltransferase: XU06_18285.
- UDP-N-acetyl-3-(1-carboxyvinyl)-D-glucosamine => UDP-N-acetylmuramate. UDP-N-acetylmuramate + NAD+ <=> UDP-N-acetyl-3-(1-carboxyvinyl)-D-glucosamine + NADH + H+ (R03191, EC 1.3.1.98). Catalysed by UDP-N-acetylmuramate dehydrogenase: murB (XU06_07885).
- UDP-N-acetylmuramate => UDP-N-acetylmuramoyl-L-alanine. ATP + UDP-N-acetylmuramate + L-Alanine <=> ADP + Orthophosphate + UDP-N-acetylmuramoyl-L-alanine (R03193, EC 6.3.2.8). Catalysed by UDP-N-acetylmuramate--alanine ligase: XU06_16490.
- UDP-N-acetylmuramoyl-L-alanine => UDP-N-acetylmuramoyl-L-alanyl-D-glutamate. ATP + UDP-N-acetylmuramoyl-L-alanine + D-Glutamate <=> ADP + Orthophosphate + UDP-N-acetylmuramoyl-L-alanyl-D-glutamate (R02783, EC 6.3.2.9). Catalysed by UDP-N-acetylmuramoylalanine--D-glutamate ligase: murD (XU06_16505).
- UDP-N-acetylmuramoyl-L-alanyl-gamma-D-glutamyl-L-lysine + D-Alanyl-D-alanine => UDPMurNAc(oyl-L-Ala-D-gamma-Glu-L-Lys-D-Ala-D-Ala). ATP + UDP-N-acetylmuramoyl-L-alanyl-gamma-D-glutamyl-L-lysine + D-Alanyl-D-alanine <=> ADP + Orthophosphate + UDPMurNAc(oyl-L-Ala-D-gamma-Glu-L-Lys-D-Ala-D-Ala) (R04573, EC 6.3.2.10). Catalysed by UDP-N-acetylmuramoyl-tripeptide--D-alanyl-D-alanine ligase: XU06_16515.
- UDPMurNAc(oyl-L-Ala-D-gamma-Glu-L-Lys-D-Ala-D-Ala) + di-trans,poly-cis-Undecaprenyl phosphate => MurAc(oyl-L-Ala-D-gamma-Glu-L-Lys-D-Ala-D-Ala)-diphospho-undecaprenol. UDPMurNAc(oyl-L-Ala-D-gamma-Glu-L-Lys-D-Ala-D-Ala) + di-trans,poly-cis-Undecaprenyl phosphate <=> UMP + MurAc(oyl-L-Ala-D-gamma-Glu-L-Lys-D-Ala-D-Ala)-diphospho-undecaprenol (R05629, EC 2.7.8.13). Catalysed by phospho-N-acetylmuramoyl-pentapeptide-transferase: XU06_16510, XU06_18530.
- MurAc(oyl-L-Ala-D-gamma-Glu-L-Lys-D-Ala-D-Ala)-diphospho-undecaprenol => Undecaprenyl-diphospho-N-acetylmuramoyl-(N-acetylglucosamine)-L-alanyl-gamma-D-glutamyl-L-lysyl-D-alanyl-D-alanine. MurAc(oyl-L-Ala-D-gamma-Glu-L-Lys-D-Ala-D-Ala)-diphospho-undecaprenol + UDP-N-acetyl-alpha-D-glucosamine <=> Undecaprenyl-diphospho-N-acetylmuramoyl-(N-acetylglucosamine)-L-alanyl-gamma-D-glutamyl-L-lysyl-D-alanyl-D-alanine + UDP (R05662, EC 2.4.1.227). Catalysed by UDP-N-acetylglucosamine--N-acetylmuramyl-(pentapeptide) pyrophosphoryl-undecaprenol N-acetylglucosamine transferase: XU06_16495.
- Undecaprenyl-diphospho-N-acetylmuramoyl-(N-acetylglucosamine)-L-alanyl-gamma-D-glutamyl-L-lysyl-D-alanyl-D-alanine => Undecaprenyl-diphospho-N-acetylmuramoyl-(N-acetylglucosamine)-L-alanyl-D-isoglutaminyl-L-lysyl-D-alanyl-D-alanine. ATP + Undecaprenyl-diphospho-N-acetylmuramoyl-(N-acetylglucosamine)-L-alanyl-gamma-D-glutamyl-L-lysyl-D-alanyl-D-alanine + Ammonia <=> ADP + Orthophosphate + Undecaprenyl-diphospho-N-acetylmuramoyl-(N-acetylglucosamine)-L-alanyl-D-isoglutaminyl-L-lysyl-D-alanyl-D-alanine (R05030, EC 6.3.5.13). Catalysed by lipid II isoglutaminyl synthase (glutamine-hydrolysing): XU06_02190; lipid II isoglutaminyl synthase (glutamine-hydrolysing): XU06_02195.
- UDP-N-acetylmuramoyl-L-alanyl-D-glutamate => UDP-N-acetylmuramoyl-L-alanyl-gamma-D-glutamyl-meso-2,6-diaminopimelate. ATP + UDP-N-acetylmuramoyl-L-alanyl-D-glutamate + meso-2,6-Diaminoheptanedioate <=> ADP + Orthophosphate + UDP-N-acetylmuramoyl-L-alanyl-gamma-D-glutamyl-meso-2,6-diaminopimelate (R02788, EC 6.3.2.13). Catalysed by UDP-N-acetylmuramoyl-L-alanyl-D-glutamate--2,6-diaminopimelate ligase: XU06_16520.
- UDP-N-acetylmuramoyl-L-alanyl-gamma-D-glutamyl-meso-2,6-diaminopimelate + D-Alanyl-D-alanine => UDP-N-acetylmuramoyl-L-alanyl-D-glutamyl-6-carboxy-L-lysyl-D-alanyl-D-alanine. ATP + UDP-N-acetylmuramoyl-L-alanyl-gamma-D-glutamyl-meso-2,6-diaminopimelate + D-Alanyl-D-alanine <=> ADP + Orthophosphate + UDP-N-acetylmuramoyl-L-alanyl-D-glutamyl-6-carboxy-L-lysyl-D-alanyl-D-alanine (R04617, EC 6.3.2.10). Catalysed by UDP-N-acetylmuramoyl-tripeptide--D-alanyl-D-alanine ligase: XU06_16515.
- UDP-N-acetylmuramoyl-L-alanyl-D-glutamyl-6-carboxy-L-lysyl-D-alanyl-D-alanine + di-trans,poly-cis-Undecaprenyl phosphate => Undecaprenyl-diphospho-N-acetylmuramoyl-L-alanyl-D-glutamyl-meso-2,6-diaminopimeloyl-D-alanyl-D-alanine. UDP-N-acetylmuramoyl-L-alanyl-D-glutamyl-6-carboxy-L-lysyl-D-alanyl-D-alanine + di-trans,poly-cis-Undecaprenyl phosphate <=> UMP + Undecaprenyl-diphospho-N-acetylmuramoyl-L-alanyl-D-glutamyl-meso-2,6-diaminopimeloyl-D-alanyl-D-alanine (R05630, EC 2.7.8.13). Catalysed by phospho-N-acetylmuramoyl-pentapeptide-transferase: XU06_16510, XU06_18530.
- Undecaprenyl-diphospho-N-acetylmuramoyl-L-alanyl-D-glutamyl-meso-2,6-diaminopimeloyl-D-alanyl-D-alanine => Undecaprenyl-diphospho-N-acetylmuramoyl-(N-acetylglucosamine)-L-alanyl-D-glutamyl-meso-2,6-diaminopimeloyl-D-alanyl-D-alanine. Undecaprenyl-diphospho-N-acetylmuramoyl-L-alanyl-D-glutamyl-meso-2,6-diaminopimeloyl-D-alanyl-D-alanine + UDP-N-acetyl-alpha-D-glucosamine <=> Undecaprenyl-diphospho-N-acetylmuramoyl-(N-acetylglucosamine)-L-alanyl-D-glutamyl-meso-2,6-diaminopimeloyl-D-alanyl-D-alanine + UDP (R05032, EC 2.4.1.227). Catalysed by UDP-N-acetylglucosamine--N-acetylmuramyl-(pentapeptide) pyrophosphoryl-undecaprenol N-acetylglucosamine transferase: XU06_16495.
- UDP-N-acetyl-3-(1-carboxyvinyl)-D-glucosamine => UDP-N-acetylmuramate. UDP-N-acetylmuramate + NADP+ <=> UDP-N-acetyl-3-(1-carboxyvinyl)-D-glucosamine + NADPH + H+ (R03192, EC 1.3.1.98). Catalysed by UDP-N-acetylmuramate dehydrogenase: murB.
- D-Alanine <=> D-Alanyl-D-alanine. ATP + 2 D-Alanine <=> ADP + Orthophosphate + D-Alanyl-D-alanine (R01150, EC 6.3.2.4). Catalysed by D-alanine-D-alanine ligase: XU06_11555.
- trans,trans-Farnesyl diphosphate => di-trans,poly-cis-Undecaprenyl diphosphate. trans,trans-Farnesyl diphosphate + 8 Isopentenyl diphosphate <=> di-trans,poly-cis-Undecaprenyl diphosphate + 8 Diphosphate (R06447, EC 2.5.1.31). Catalysed by undecaprenyl diphosphate synthase: XU06_17320.
- di-trans,poly-cis-Undecaprenyl diphosphate => di-trans,poly-cis-Undecaprenyl phosphate. di-trans,poly-cis-Undecaprenyl diphosphate + H2O <=> di-trans,poly-cis-Undecaprenyl phosphate + Orthophosphate (R05627, EC 3.6.1.27). Catalysed by undecaprenyl-diphosphatase: XU06_14945.

Other genes on the map:
- XU06_16525: cell division protein FtsI [K03587; EC 3.4.16.4]
- XU06_00175: cell division protein FtsW [K03588; EC 2.4.99.28]
- XU06_16500: cell division protein FtsW [K03588; EC 2.4.99.28]
- XU06_22670: cell division protein [K03588; EC 2.4.99.28]
- XU06_09900: penicillin-binding protein [K07258; EC 3.4.16.4]
- XU06_03205: D-alanyl-D-alanine carboxypeptidase [K07259; EC 3.4.16.4, 3.4.21.-]
- XU06_12455: D-alanyl-D-alanine carboxypeptidase [K07259; EC 3.4.16.4, 3.4.21.-]
- XU06_09565: peptidase M15 [K07260; EC 3.4.17.14]

Name of this pathway: Peptidoglycan biosynthesis - Rhodococcus erythropolis BG43
KEGG pathway reb00550
Class: Metabolism > Glycan biosynthesis and metabolism

Peptidoglycan is a macromolecule made of long aminosugar strands cross-linked by short peptides. It forms the cell wall in bacteria surrounding the cytoplasmic membrane. The glycan strands are typically comprised of repeating N-acetylglucosamine (GlcNAc) and N-acetylmuramic acid (MurNAc) disaccharides. Each MurNAc is linked to a peptide of three to five amino acid residues. Disaccharide subunits are first assembled on the cytoplasmic side of the bacterial membrane on a polyisoprenoid anchor (lipid I and II). Polymerization of disaccharide subunits by transglycosylases and cross-linking of glycan strands by transpeptidases occur on the other side of the membrane. Bacterial cell wall biosynthesis inhibitors form a major class of antibiotics.
